Achromobacter xylosoxidans JMCD_G1434 (cristalzucsd/Achromobacter_xylosoxidans): Methylglyoxal Metabolism
Organism: Achromobacter xylosoxidans
6 reactions and 7 genes.
The model file names no subsystems; reactions are grouped by the subsystem or pathway that their identifiers have in BiGG, VMH, KEGG or MetaCyc, so a group may be only a fragment of its pathway.

- Dihydroxyacetone phosphate -> Phosphate + Methylglyoxal in the cytoplasm. Methylglyoxal synthase (EC 4.2.3.3), encoded by fig|222.468.peg.1948.
- Reduced glutathione + Methylglyoxal -> (R)-S-Lactoylglutathione in the cytoplasm. Lactoylglutathione lyase (EC 4.4.1.5), encoded by fig|222.468.peg.6155.
- (R)-S-Lactoylglutathione + H2O -> H+ + Reduced glutathione + D-Lactate in the cytoplasm. Hydroxyacylglutathione hydrolase (EC 3.1.2.6), encoded by fig|222.468.peg.5950.
- H+ + Methylglyoxal + NADPH -> NADP+ + Acetol cytosol in the cytoplasm. Aldose reductase (methylglyoxal) (EC 1.1.1.-), encoded by fig|222.468.peg.7691 or fig|222.468.peg.3147.
- H+ + Methylglyoxal + NADH -> NAD+ + D-Lactaldehyde in the cytoplasm. D-Lactaldehyde:NAD+ 1-oxidoreductase (EC 1.1.1.79, 1.1.1.78), encoded by fig|222.468.peg.2526.
- H+ + Methylglyoxal + NADH -> NAD+ + Acetol cytosol in the cytoplasm. Aldose reductase (methylglyoxal) (nadh), encoded by fig|222.468.peg.3407.